A KEGG organism pathway
Organism: Staphylococcus chromogenes (Prokaryotes > Bacteria > Bacilli > Staphylococcus)
Projected from a reference pathway through KEGG orthologs, so not all of it need apply to this organism.

Reaction sequence 1
(1) Acetyl-[acyl-carrier protein] + Malonyl-[acyl-carrier protein] => Acetoacetyl-[acp]. Acetyl-[acyl-carrier protein] + Malonyl-[acyl-carrier protein] <=> Acetoacetyl-[acp] + CO2 + Acyl-carrier protein (R04355, EC 2.3.1.179). Catalysed by 3-oxoacyl-[acyl-carrier-protein] synthase II: fabF (DWB92_09155).
(2) Acetoacetyl-[acp] => (3R)-3-Hydroxybutanoyl-[acyl-carrier protein]. (3R)-3-Hydroxybutanoyl-[acyl-carrier protein] + NADP+ <=> Acetoacetyl-[acp] + NADPH + H+ (R04533, EC 1.1.1.100). Catalysed by 3-oxoacyl-[acyl-carrier protein] reductase: DWB92_07455, fabG (DWB92_07730).
(3) (3R)-3-Hydroxybutanoyl-[acyl-carrier protein] => But-2-enoyl-[acyl-carrier protein]. (3R)-3-Hydroxybutanoyl-[acyl-carrier protein] <=> But-2-enoyl-[acyl-carrier protein] + H2O (R04428, EC 4.2.1.59). Catalysed by 3-hydroxyacyl-[acyl-carrier-protein] dehydratase: fabZ (DWB92_03605).
(4) But-2-enoyl-[acyl-carrier protein] => Butyryl-[acp]. Butyryl-[acp] + NAD+ <=> But-2-enoyl-[acyl-carrier protein] + NADH + H+ (R04429, EC 1.3.1.9). Catalysed by enoyl-[acyl-carrier protein] reductase I: fabI (DWB92_09050). Alternatively: Butyryl-[acp] + NADP+ <=> But-2-enoyl-[acyl-carrier protein] + NADPH + H+ (R04430, EC 1.3.1.10). Catalysed by enoyl-[acyl-carrier protein] reductase I: fabI.
(5) Butyryl-[acp] + Malonyl-[acyl-carrier protein] => 3-Oxohexanoyl-[acp]. Butyryl-[acp] + Malonyl-[acyl-carrier protein] <=> 3-Oxohexanoyl-[acp] + CO2 + Acyl-carrier protein (R04952, EC 2.3.1.179). Catalysed by 3-oxoacyl-[acyl-carrier-protein] synthase II: fabF.
(6) 3-Oxohexanoyl-[acp] => (3R)-3-Hydroxyhexanoyl-[acyl-carrier protein]. (3R)-3-Hydroxyhexanoyl-[acyl-carrier protein] + NADP+ <=> 3-Oxohexanoyl-[acp] + NADPH + H+ (R04953, EC 1.1.1.100). Catalysed by 3-oxoacyl-[acyl-carrier protein] reductase: DWB92_07455, fabG.
(7) (3R)-3-Hydroxyhexanoyl-[acyl-carrier protein] => trans-Hex-2-enoyl-[acp]. (3R)-3-Hydroxyhexanoyl-[acyl-carrier protein] <=> trans-Hex-2-enoyl-[acp] + H2O (R04954, EC 4.2.1.59). Catalysed by 3-hydroxyacyl-[acyl-carrier-protein] dehydratase: fabZ.
(8) trans-Hex-2-enoyl-[acp] => Hexanoyl-[acp]. Hexanoyl-[acp] + NAD+ <=> trans-Hex-2-enoyl-[acp] + NADH + H+ (R04955, EC 1.3.1.9). Catalysed by enoyl-[acyl-carrier protein] reductase I: fabI. Alternatively: Hexanoyl-[acp] + NADP+ <=> trans-Hex-2-enoyl-[acp] + NADPH + H+ (R04956, EC 1.3.1.10). Catalysed by enoyl-[acyl-carrier protein] reductase I: fabI.
(9) Hexanoyl-[acp] + Malonyl-[acyl-carrier protein] => 3-Oxooctanoyl-[acp]. Hexanoyl-[acp] + Malonyl-[acyl-carrier protein] <=> 3-Oxooctanoyl-[acp] + CO2 + Acyl-carrier protein (R04957, EC 2.3.1.179). Catalysed by 3-oxoacyl-[acyl-carrier-protein] synthase II: fabF.
(10) 3-Oxooctanoyl-[acp] => (3R)-3-Hydroxyoctanoyl-[acyl-carrier protein]. (3R)-3-Hydroxyoctanoyl-[acyl-carrier protein] + NADP+ <=> 3-Oxooctanoyl-[acp] + NADPH + H+ (R04536, EC 1.1.1.100). Catalysed by 3-oxoacyl-[acyl-carrier protein] reductase: DWB92_07455, fabG.
(11) (3R)-3-Hydroxyoctanoyl-[acyl-carrier protein] => trans-Oct-2-enoyl-[acp]. (3R)-3-Hydroxyoctanoyl-[acyl-carrier protein] <=> trans-Oct-2-enoyl-[acp] + H2O (R04537, EC 4.2.1.59). Catalysed by 3-hydroxyacyl-[acyl-carrier-protein] dehydratase: fabZ.
(12) trans-Oct-2-enoyl-[acp] => Octanoyl-[acp]. Octanoyl-[acp] + NAD+ <=> trans-Oct-2-enoyl-[acp] + NADH + H+ (R04958, EC 1.3.1.9). Catalysed by enoyl-[acyl-carrier protein] reductase I: fabI. Alternatively: Octanoyl-[acp] + NADP+ <=> trans-Oct-2-enoyl-[acp] + NADPH + H+ (R04959, EC 1.3.1.10). Catalysed by enoyl-[acyl-carrier protein] reductase I: fabI.
(13) Octanoyl-[acp] + Malonyl-[acyl-carrier protein] => 3-Oxodecanoyl-[acp]. Octanoyl-[acp] + Malonyl-[acyl-carrier protein] <=> 3-Oxodecanoyl-[acp] + CO2 + Acyl-carrier protein (R04960, EC 2.3.1.179). Catalysed by 3-oxoacyl-[acyl-carrier-protein] synthase II: fabF.
(14) 3-Oxodecanoyl-[acp] => (3R)-3-Hydroxydecanoyl-[acyl-carrier protein]. (3R)-3-Hydroxydecanoyl-[acyl-carrier protein] + NADP+ <=> 3-Oxodecanoyl-[acp] + NADPH (R04534, EC 1.1.1.100). Catalysed by 3-oxoacyl-[acyl-carrier protein] reductase: DWB92_07455, fabG.
(15) (3R)-3-Hydroxydecanoyl-[acyl-carrier protein] => trans-Dec-2-enoyl-[acp]. (3R)-3-Hydroxydecanoyl-[acyl-carrier protein] <=> trans-Dec-2-enoyl-[acp] + H2O (R04535, EC 4.2.1.59). Catalysed by 3-hydroxyacyl-[acyl-carrier-protein] dehydratase: fabZ.
(16) trans-Dec-2-enoyl-[acp] => Decanoyl-[acp]. Decanoyl-[acp] + NAD+ <=> trans-Dec-2-enoyl-[acp] + NADH + H+ (R04961, EC 1.3.1.9). Catalysed by enoyl-[acyl-carrier protein] reductase I: fabI. Alternatively: Decanoyl-[acp] + NADP+ <=> trans-Dec-2-enoyl-[acp] + NADPH + H+ (R04962, EC 1.3.1.10). Catalysed by enoyl-[acyl-carrier protein] reductase I: fabI.
(17) Decanoyl-[acp] + Malonyl-[acyl-carrier protein] => 3-Oxododecanoyl-[acp]. Decanoyl-[acp] + Malonyl-[acyl-carrier protein] <=> 3-Oxododecanoyl-[acp] + CO2 + Acyl-carrier protein (R04963, EC 2.3.1.179). Catalysed by 3-oxoacyl-[acyl-carrier-protein] synthase II: fabF.
(18) 3-Oxododecanoyl-[acp] => (3R)-3-Hydroxydodecanoyl-[acyl-carrier protein]. (3R)-3-Hydroxydodecanoyl-[acyl-carrier protein] + NADP+ <=> 3-Oxododecanoyl-[acp] + NADPH + H+ (R04964, EC 1.1.1.100). Catalysed by 3-oxoacyl-[acyl-carrier protein] reductase: DWB92_07455, fabG.
(19) (3R)-3-Hydroxydodecanoyl-[acyl-carrier protein] => trans-Dodec-2-enoyl-[acp]. (3R)-3-Hydroxydodecanoyl-[acyl-carrier protein] <=> trans-Dodec-2-enoyl-[acp] + H2O (R04965, EC 4.2.1.59). Catalysed by 3-hydroxyacyl-[acyl-carrier-protein] dehydratase: fabZ.
(20) trans-Dodec-2-enoyl-[acp] => Dodecanoyl-[acyl-carrier protein]. Dodecanoyl-[acyl-carrier protein] + NAD+ <=> trans-Dodec-2-enoyl-[acp] + NADH + H+ (R04724, EC 1.3.1.9). Catalysed by enoyl-[acyl-carrier protein] reductase I: fabI. Alternatively: Dodecanoyl-[acyl-carrier protein] + NADP+ <=> trans-Dodec-2-enoyl-[acp] + NADPH + H+ (R04725, EC 1.3.1.10). Catalysed by enoyl-[acyl-carrier protein] reductase I: fabI.
(21) Dodecanoyl-[acyl-carrier protein] + Malonyl-[acyl-carrier protein] => 3-Oxotetradecanoyl-[acp]. Dodecanoyl-[acyl-carrier protein] + Malonyl-[acyl-carrier protein] <=> 3-Oxotetradecanoyl-[acp] + CO2 + Acyl-carrier protein (R04726, EC 2.3.1.179). Catalysed by 3-oxoacyl-[acyl-carrier-protein] synthase II: fabF.
(22) 3-Oxotetradecanoyl-[acp] => (3R)-3-Hydroxytetradecanoyl-[acyl-carrier protein]. (3R)-3-Hydroxytetradecanoyl-[acyl-carrier protein] + NADP+ <=> 3-Oxotetradecanoyl-[acp] + NADPH + H+ (R04566, EC 1.1.1.100). Catalysed by 3-oxoacyl-[acyl-carrier protein] reductase: DWB92_07455, fabG.
(23) (3R)-3-Hydroxytetradecanoyl-[acyl-carrier protein] => trans-Tetradec-2-enoyl-[acp]. (3R)-3-Hydroxytetradecanoyl-[acyl-carrier protein] <=> trans-Tetradec-2-enoyl-[acp] + H2O (R04568, EC 4.2.1.59). Catalysed by 3-hydroxyacyl-[acyl-carrier-protein] dehydratase: fabZ.
(24) trans-Tetradec-2-enoyl-[acp] => Tetradecanoyl-[acp]. Tetradecanoyl-[acp] + NAD+ <=> trans-Tetradec-2-enoyl-[acp] + NADH + H+ (R04966, EC 1.3.1.9). Catalysed by enoyl-[acyl-carrier protein] reductase I: fabI. Alternatively: Tetradecanoyl-[acp] + NADP+ <=> trans-Tetradec-2-enoyl-[acp] + NADPH + H+ (R04967, EC 1.3.1.10). Catalysed by enoyl-[acyl-carrier protein] reductase I: fabI.
(25) Tetradecanoyl-[acp] + Malonyl-[acyl-carrier protein] => 3-Oxohexadecanoyl-[acp]. Tetradecanoyl-[acp] + Malonyl-[acyl-carrier protein] <=> 3-Oxohexadecanoyl-[acp] + CO2 + Acyl-carrier protein (R04968, EC 2.3.1.179). Catalysed by 3-oxoacyl-[acyl-carrier-protein] synthase II: fabF.
(26) 3-Oxohexadecanoyl-[acp] => (3R)-3-Hydroxypalmitoyl-[acyl-carrier protein]. (3R)-3-Hydroxypalmitoyl-[acyl-carrier protein] + NADP+ <=> 3-Oxohexadecanoyl-[acp] + NADPH + H+ (R04543, EC 1.1.1.100). Catalysed by 3-oxoacyl-[acyl-carrier protein] reductase: DWB92_07455, fabG.
(27) (3R)-3-Hydroxypalmitoyl-[acyl-carrier protein] => trans-Hexadec-2-enoyl-[acp]. (3R)-3-Hydroxypalmitoyl-[acyl-carrier protein] <=> trans-Hexadec-2-enoyl-[acp] + H2O (R04544, EC 4.2.1.59). Catalysed by 3-hydroxyacyl-[acyl-carrier-protein] dehydratase: fabZ.
(28) trans-Hexadec-2-enoyl-[acp] => Hexadecanoyl-[acp]. Hexadecanoyl-[acp] + NAD+ <=> trans-Hexadec-2-enoyl-[acp] + NADH + H+ (R04969, EC 1.3.1.9). Catalysed by enoyl-[acyl-carrier protein] reductase I: fabI. Alternatively: Hexadecanoyl-[acp] + NADP+ <=> trans-Hexadec-2-enoyl-[acp] + NADPH + H+ (R04970, EC 1.3.1.10). Catalysed by enoyl-[acyl-carrier protein] reductase I: fabI.

Further reactions
* 3-Oxohexanoyl-CoA <=> Butanoyl-CoA + Acetyl-CoA. Acetyl-CoA + Butanoyl-CoA <=> CoA + 3-Oxohexanoyl-CoA (R01177, EC 2.3.1.9). Catalysed by acetyl-CoA C-acetyltransferase: DWB92_10925.
* Acetoacetyl-CoA <=> Acetyl-CoA. 2 Acetyl-CoA <=> CoA + Acetoacetyl-CoA (R00238, EC 2.3.1.9). Catalysed by acetyl-CoA C-acetyltransferase: DWB92_10925.
* Acetyl-CoA => Malonyl-CoA. ATP + Acetyl-CoA + HCO3- <=> ADP + Orthophosphate + Malonyl-CoA (R00742, EC 6.4.1.2). Catalysed by acetyl-CoA carboxylase, biotin carboxylase subunit: DWB92_06050, accC (DWB92_06455); acetyl-CoA carboxylase carboxyl transferase subunit alpha: DWB92_05650; acetyl-CoA carboxylase carboxyl transferase subunit beta: DWB92_05645; acetyl-CoA carboxylase biotin carboxyl carrier protein: DWB92_06045, accB (DWB92_06450).
* Hexadecanoic acid => Palmitoyl-CoA. ATP + Hexadecanoic acid + CoA <=> AMP + Palmitoyl-CoA + Diphosphate (R01280, EC 6.2.1.3). Catalysed by long-chain-fatty-acid---CoA ligase: DWB92_10930.
* Hexadecanoyl-[acp] => 3-Oxostearoyl-[acp]. Hexadecanoyl-[acp] + Malonyl-[acyl-carrier protein] <=> 3-Oxostearoyl-[acp] + Acyl-carrier protein + CO2 (R07762, EC 2.3.1.179). Catalysed by 3-oxoacyl-[acyl-carrier-protein] synthase II: fabF.
* 3-Oxostearoyl-[acp] => (3R)-3-Hydroxyoctadecanoyl-[acyl-carrier protein]. 3-Oxostearoyl-[acp] + NADPH + H+ <=> (3R)-3-Hydroxyoctadecanoyl-[acyl-carrier protein] + NADP+ (R07763, EC 1.1.1.100). Catalysed by 3-oxoacyl-[acyl-carrier protein] reductase: DWB92_07455, fabG.
* (3R)-3-Hydroxyoctadecanoyl-[acyl-carrier protein] => (2E)-Octadecenoyl-[acp]. (3R)-3-Hydroxyoctadecanoyl-[acyl-carrier protein] <=> (2E)-Octadecenoyl-[acp] + H2O (R07764, EC 2.3.1.-, 4.2.1.-). Catalysed by 3-hydroxyacyl-[acyl-carrier-protein] dehydratase: fabZ.
* (2E)-Octadecenoyl-[acp] => Octadecanoyl-[acyl-carrier protein]. (2E)-Octadecenoyl-[acp] + NADH + H+ <=> Octadecanoyl-[acyl-carrier protein] + NAD+ (R07765, EC 1.3.1.9). Catalysed by enoyl-[acyl-carrier protein] reductase I: fabI.

The pathway described above: Fatty acid metabolism - Staphylococcus chromogenes
KEGG pathway schr01212
Class: Pathway map

Modules complete in this genome
* beta-Oxidation, acyl-CoA synthesis (M00086)
* Fatty acid biosynthesis, elongation (M00083)
